# Cardiolipin Biosynthesis CL(i-12:0/i-22:0/i-18:0/18:2(9Z,11Z)) (SMP0054509, PW055417)

Organism: Homo sapiens
Category: Disease

## Summary
Cardiolipin (CL) is an important component of the inner mitochondrial membrane where it constitutes about 20% of the total lipid composition. It is essential for the optimal function of numerous enzymes that are involved in mitochondrial energy metabolism. (Wikipedia) Cardiolipin biosynthesis occurs mainly in the mitochondria, but there also exists an alternative synthesis route for CDP-diacylglycerol that takes place in the endoplasmic reticulum. This second route may supplement this pathway. All membrane-localized enzymes are coloured dark green in the image. First, dihydroxyacetone phosphate (or glycerone phosphate) from glycolysis is used by the cytosolic enzyme glycerol-3-phosphate dehydrogenase [NAD(+)] to synthesize sn-glycerol 3-phosphate. Second, the mitochondrial outer membrane enzyme glycerol-3-phosphate acyltransferase esterifies an acyl-group to the sn-1 position of sn-glycerol 3-phosphate to form 1-acyl-sn-glycerol 3-phosphate (lysophosphatidic acid or LPA). Third, the enzyme 1-acyl-sn-glycerol-3-phosphate acyltransferase converts LPA into phosphatidic acid (PA or 1,2-diacyl-sn-glycerol 3-phosphate) by esterifying an acyl-group to the sn-2 position of the glycerol backbone. PA is then transferred to the inner mitochondrial membrane to continue cardiolipin synthesis. Fourth, magnesium-dependent phosphatidate cytidylyltransferase catalyzes the conversion of PA into CDP-diacylglycerol. Fifth, CDP-diacylglycerol--glycerol-3-phosphate 3-phosphatidyltransferase synthesizes phosphatidylglycerophosphate (PGP). Sixth, phosphatidylglycerophosphatase and protein-tyrosine phosphatase dephosphorylates PGP to form phosphatidylglycerol (PG). Last, cardiolipin synthase catalyzes the synthesis of cardiolipin by transferring a phosphatidyl group from a second CDP-diacylglycerol to PG. It requires a divalent metal cation cofactor. Newly synthesized cardiolipins undergo remodeling, a process carried out by the enzyme tafazzin. A mutated tafazzin gene disrupts this post-synthetic remodeling and causes Barth syndrome (BTHS), an X-linked human disease (PMID: 16973164). BTHS patients seem to lack acyl specificity and consequently, many potential cardiolipin species can exist (PMID: 16226238).

## Proteins
Phosphatidate cytidylyltransferase 2 (CDS2, O95674); Cardiolipin synthase (CRLS1, Q9UJA2); CDP-diacylglycerol--glycerol-3-phosphate 3-phosphatidyltransferase, mitochondrial (PGS1, Q32NB8); Glycerol-3-phosphate acyltransferase 1, mitochondrial (GPAM, Q9HCL2); Glycerol-3-phosphate dehydrogenase [NAD(+)], cytoplasmic (GPD1, P21695); Phosphatidylglycerophosphatase and protein-tyrosine phosphatase 1 (PTPMT1, Q8WUK0); 1-acyl-sn-glycerol-3-phosphate acyltransferase epsilon (AGPAT5, Q9NUQ2)

## Metabolites
CDP-DG(i-12:0/i-22:0); CDP-DG(i-18:0/18:2(9Z,11Z)); CL(i-12:0/i-22:0/i-18:0/18:2(9Z,11Z)); Coenzyme A; Cytidine monophosphate; Cytidine triphosphate; Dihydroxyacetone phosphate; Glycerol 3-phosphate; Hydrogen Ion; Isodocosanoyl-CoA; Isododecanoyl-CoA; LPA(i-12:0/0:0); NAD; NADH; PA(i-12:0/i-22:0); PG(i-12:0/i-22:0); PGP(i-12:0/i-22:0); Phosphate; Pyrophosphate; Water

## Steps
1. NADH + Dihydroxyacetone phosphate + Hydrogen Ion => NAD + Glycerol 3-phosphate; catalysed by Glycerol-3-phosphate dehydrogenase [NAD(+)], cytoplasmic (GPD1)
2. Isododecanoyl-CoA + Glycerol 3-phosphate => Coenzyme A + LPA(i-12:0/0:0); catalysed by Glycerol-3-phosphate acyltransferase 1, mitochondrial (GPAM)
3. LPA(i-12:0/0:0) + Isodocosanoyl-CoA => Coenzyme A + PA(i-12:0/i-22:0); catalysed by 1-acyl-sn-glycerol-3-phosphate acyltransferase epsilon (AGPAT5)
4. PA(i-12:0/i-22:0) + Cytidine triphosphate => CDP-DG(i-12:0/i-22:0) + Pyrophosphate; catalysed by Phosphatidate cytidylyltransferase 2 (CDS2); EC 2.7.7.41
5. CDP-DG(i-12:0/i-22:0) + Glycerol 3-phosphate => Cytidine monophosphate + PGP(i-12:0/i-22:0); catalysed by CDP-diacylglycerol--glycerol-3-phosphate 3-phosphatidyltransferase, mitochondrial (PGS1); EC 2.7.8.5
6. Water + PGP(i-12:0/i-22:0) => PG(i-12:0/i-22:0) + Phosphate; catalysed by Phosphatidylglycerophosphatase and protein-tyrosine phosphatase 1 (PTPMT1)
7. PG(i-12:0/i-22:0) + CDP-DG(i-18:0/18:2(9Z,11Z)) => Cytidine monophosphate + CL(i-12:0/i-22:0/i-18:0/18:2(9Z,11Z)); catalysed by Cardiolipin synthase (CRLS1)

## Linked pathways
Glycolysis via Dihydroxyacetone phosphate

## References
PMID 16678169, PMID 21173190, PMID 22409430, PMID 18238778, PMID 16460752, PMID 24549054, PMID 7772607, PMID 14702039, PMID 17974005